Other Amino Acid Metabolism in an organism or community that the file does not name
Subsystem of SRR9222196.asm1 (Gibbons-Lab/2021_microbiome_course_data), a genome-scale metabolic model of an organism or community that the file does not name. It holds 3 reactions and 2 genes.
The model file names no subsystems; reactions are grouped by the subsystem or pathway that their identifiers have in BiGG, VMH, KEGG or MetaCyc, so a group may be only a fragment of its pathway.

1. 4 acetamidobutyrate deacetylase, EC 3.5.1.63
   4 Acetamidobutanoate + H2O => 4-Aminobutanoate + Acetate  (cytosol)

2. Choline dehydrogenase, EC 1.1.1.1
   Choline + NAD+ => Betaine aldehyde + H+ + NADH  (cytosol)
   Genes: k141_42_93

3. D amino acid oxidase, EC 1.4.3.19, 1.4.3.3
   D-Alanine + H2O + O2 => Hydrogen peroxide + Ammonium + Pyruvate  (cytosol)
   Genes: k141_28_183